# Sulfoquinovose metabolism - Bordetella holmesii 44057
KEGG pathway bhm00566
Organism: Bordetella holmesii 44057 (Prokaryotes > Bacteria > Betaproteobacteria > Bordetella)
Derived from the reference map by orthology, which does not show that the pathway is active here.
Only part of this genome's gene assignments is listed here.

Reactions
  (2R)-3-Sulfolactate <=> 3-Sulfopyruvate. (2R)-3-Sulfolactate + NAD+ <=> 3-Sulfopyruvate + NADH + H+ (R07136, EC 1.1.1.37). Catalysed by malate dehydrogenase: mdh (D558_2370).
  Links (2R)-3-Sulfolactate and 3-Sulfopyruvate. (2R)-3-Sulfolactate + NADP+ <=> 3-Sulfopyruvate + NADPH + H+ (R07137, EC 1.1.1.338). Catalysed by (2R)-3-sulfolactate dehydrogenase (NADP+): D558_1780.
